Sbicolor_v3.1.1_model (samseaver/Biochem_Informed_Mechanistic_Gradient_Opt): chlorophyll a biosynthesis II
Organism: an organism or community that the file does not name
8 reactions and 2 genes.
The model file names no subsystems; reactions are grouped by the subsystem or pathway that their identifiers have in BiGG, VMH, KEGG or MetaCyc, so a group may be only a fragment of its pathway.

- H+ + Geranylgeranyl diphosphate + Chlorophyllide => PPi + GG-chl a in the stroma. RXN-7663 (EC 2.5.1.-), encoded by Sobic.009G104700.
- NADPH + H+ + GG-chl a => NADP + dihydroGG-chl a in the stroma. RXN-7664 (EC 1.3.1.-), encoded by Sobic.004G238500.
- NADPH + H+ + dihydroGG-chl a => NADP + tetrahydroGG-chl a in the stroma. RXN-7665 (EC 1.3.1.-), encoded by Sobic.004G238500.
- NADPH + H+ + tetrahydroGG-chl a => NADP + Chlorophyll a in the stroma. RXN-7666 (EC 1.3.1.-), encoded by Sobic.004G238500.
- NADP + Chlorophyll a => NADPH + H+ + tetrahydroGG-chl a in the stroma. RXN-7666 (EC 1.3.1.-), encoded by Sobic.004G238500.
- NADP + tetrahydroGG-chl a => NADPH + H+ + dihydroGG-chl a in the stroma. RXN-7665 (EC 1.3.1.-), encoded by Sobic.004G238500.
- NADP + dihydroGG-chl a => NADPH + H+ + GG-chl a in the stroma. RXN-7664 (EC 1.3.1.-), encoded by Sobic.004G238500.
- PPi + GG-chl a => H+ + Geranylgeranyl diphosphate + Chlorophyllide in the stroma. RXN-7663 (EC 2.5.1.-), encoded by Sobic.009G104700.

Genes: Sobic.009G104700, Sobic.004G238500